AGORA 1.03 Microbacterium oleivorans NBRC 103075: Naphthalene degradation
Organism: Microbacterium oleivorans NBRC 103075
3 reactions and 1 gene.

reaction | equation | compartment | EC | gene rule | PMID
salicylate,NADH:oxygen oxidoreductase | 4-Hydroxymethylsalicylate + 2 H+ + NADH + O2 <-> 4-Hydroxymethylcatechol + CO2 + H2O + NAD+ | cytosol | - | g.241914.CDS.1959 | -
salicylate,NADH:oxygen oxidoreductase | 2 H+ + m-Cresotic acid + NADH + O2 -> 4-Methylcatechol + CO2 + H2O + NAD+ | cytosol | - | g.241914.CDS.1959 | -
salicylate,NADH:oxygen oxidoreductase | 3-Methylsalicylate + 2 H+ + NADH + O2 -> 3-Methylcatechol + CO2 + H2O + NAD+ | cytosol | - | g.241914.CDS.1959 | -